beta-Alanine metabolism - Rhodococcus sp. WB9
KEGG pathway rhwb00410
Organism: Rhodococcus sp. WB9 (Prokaryotes > Bacteria > Actinomycetota > Rhodococcus)
Derived from the reference map by orthology, which does not show that the pathway is active here.
Class: Metabolism > Metabolism of other amino acids

## Reactions
* Propanoyl-CoA <=> Propenoyl-CoA. Propanoyl-CoA + Oxygen <=> Propenoyl-CoA + Hydrogen peroxide (R12356, EC 1.3.3.6). Catalysed by acyl-CoA oxidase: FND50_28455.
* Propenoyl-CoA <=> 3-Hydroxypropionyl-CoA. 3-Hydroxypropionyl-CoA <=> Propenoyl-CoA + H2O (R03045, EC 4.2.1.17). Catalysed by enoyl-CoA hydratase: FND50_02705, FND50_14805, FND50_16985, FND50_26025; 3-hydroxyacyl-CoA dehydrogenase / enoyl-CoA hydratase / 3-hydroxybutyryl-CoA epimerase: FND50_03255, FND50_21130.
* 3-Oxopropanoate => Acetyl-CoA. 3-Oxopropanoate + CoA + NAD+ <=> Acetyl-CoA + CO2 + NADH + H+ (R00705, EC 1.2.1.18, 1.2.1.27). Catalysed by malonate-semialdehyde dehydrogenase (acetylating) / methylmalonate-semialdehyde dehydrogenase: FND50_04590, FND50_04955, FND50_24760, FND50_26045, FND50_32360.
* 3-Oxopropanoate => Acetyl-CoA. 3-Oxopropanoate + CoA + NADP+ <=> Acetyl-CoA + CO2 + NADPH + H+ (R00706, EC 1.2.1.18). Catalysed by malonate-semialdehyde dehydrogenase (acetylating) / methylmalonate-semialdehyde dehydrogenase: FND50_04590, FND50_04955, FND50_24760, FND50_26045, FND50_32360.
* beta-Alanine <=> 3-Oxopropanoate. beta-Alanine + 2-Oxoglutarate <=> 3-Oxopropanoate + L-Glutamate (R00908, EC 2.6.1.19, 2.6.1.55). Catalysed by 4-aminobutyrate aminotransferase: FND50_04935; 4-aminobutyrate aminotransferase / (S)-3-amino-2-methylpropionate transaminase / 5-aminovalerate transaminase: gabT (FND50_10325); taurine---2-oxoglutarate transaminase: FND50_04595.
* beta-Alanine => Pantothenate. ATP + (R)-Pantoate + beta-Alanine <=> AMP + Diphosphate + Pantothenate (R02473, EC 6.3.2.1). Catalysed by pantoate--beta-alanine ligase: FND50_04305.
* L-Aspartate => beta-Alanine. L-Aspartate <=> beta-Alanine + CO2 (R00489, EC 4.1.1.11, 4.1.1.15). Catalysed by aspartate 1-decarboxylase: FND50_04310; glutamate decarboxylase: FND50_12495.
* 3-Ureidopropionate <=> beta-Alanine. 3-Ureidopropionate + H2O <=> beta-Alanine + CO2 + Ammonia (R00905, EC 3.5.1.6). Catalysed by beta-ureidopropionase / N-carbamoyl-L-amino-acid hydrolase: FND50_31710.
* 3-Aminopropanal => beta-Alanine. 3-Aminopropanal + NAD+ + H2O <=> beta-Alanine + NADH + H+ (R00904, EC 1.2.1.3, 1.2.1.5). Catalysed by aldehyde dehydrogenase (NAD+): FND50_06165, FND50_08645, FND50_17015, FND50_21585, FND50_32705, FND50_33410, FND50_33505, FND50_33510, FND50_33610; aldehyde dehydrogenase (NAD(P)+): FND50_26935.
* 4-Aminobutyraldehyde => 4-Aminobutanoate. 4-Aminobutyraldehyde + NAD+ + H2O <=> 4-Aminobutanoate + NADH + H+ (R02549, EC 1.2.1.3). Catalysed by aldehyde dehydrogenase (NAD+): FND50_06165, FND50_08645, FND50_17015, FND50_21585, FND50_32705, FND50_33410, FND50_33505, FND50_33510, FND50_33610.
* 1,3-Diaminopropane => 3-Aminopropanal. 1,3-Diaminopropane + Oxygen + H2O <=> 3-Aminopropanal + Ammonia + Hydrogen peroxide (R03139, EC 1.4.3.21). Catalysed by primary-amine oxidase: FND50_10320, FND50_31385, FND50_31800.
